One subsystem of AGORA2 Klebsiella pneumoniae subsp pneumoniae KPNIH12, a genome-scale metabolic model of Klebsiella pneumoniae subsp pneumoniae KPNIH12, version 2.01: 5 reactions and 4 genes.
Reactions are grouped by the subsystem they have in other AGORA2 strains.

reaction | equation | compartment | EC | gene rule | PMID
NADH:hydroxylamine oxidoreductase | Water + Nicotinamide adenine dinucleotide + Ammonium ⇌ 2 proton + Hydroxylamine + Nicotinamide adenine dinucleotide - reduced | cytoplasm | - | KPNIH12_RS13495 or WP_002896412.1 | -
nitric oxide dioxygenase | Nicotinamide adenine dinucleotide - reduced + 2 Nitric oxide + 2 O2 → proton + Nicotinamide adenine dinucleotide + 2 Nitrate | cytoplasm | 1.14.12.17 | 1128946.3.4089_88.peg | -
nitrate reductase NADH | proton + Nicotinamide adenine dinucleotide - reduced + Nitrate → Water + Nicotinamide adenine dinucleotide + Nitrite | cytoplasm | 1.7.1.1 | 1128946.3.2550_34.peg | -
nitrate reductase NADPH | proton + Nicotinamide adenine dinucleotide phosphate - reduced + Nitrate → Water + Nicotinamide adenine dinucleotide phosphate + Nitrite | cytoplasm | 1.7.1.3 | 1128946.3.2550_34.peg | -
nitric oxide dioxygenase | Nicotinamide adenine dinucleotide phosphate - reduced + 2 Nitric oxide + 2 O2 → proton + Nicotinamide adenine dinucleotide phosphate + 2 Nitrate | cytoplasm | 1.14.12.17 | 1128946.3.4089_88.peg | -

Subsystem: Nitrogen metabolism